One subsystem of Oscillatoria-nigro-viridis (paromita98/RECONSTRUCTION-OF-GENOME-SCALE-METABOLIC-MODEL), a genome-scale metabolic model of an organism or community that the file does not name: 5 reactions.

reaction | equation | compartment | EC | gene rule | PMID
acyl-CoA oxidase (octadecanoyl-CoA), peroxisomal | H+ + O2 + strcoa → H2O2 + (2E)-Octadecenoyl-CoA | cytosol | 1.3.3.6 | - | -
acyl-CoA oxidase (hexadecanoyl-CoA), peroxisomal | O2 + Palmitoyl-CoA → H2O2 + (2E)-Hexadecenoyl-CoA | cytosol | 1.3.3.6 | - | -
acyl-CoA oxidase | O2 + Myristoyl-CoA → H2O2 + (2E)-Tetradecenoyl-CoA | cytosol | 1.3.3.6 | - | -
acyl-CoA oxidase (dodecanoyl-CoA), peroxisomal | O2 + Lauroyl-CoA → H2O2 + (2E)-Dodecenoyl-CoA | cytosol | 1.3.3.6 | - | -
acyl-CoA oxidase (decanoyl-CoA), peroxisomal | O2 + Decanoyl-CoA → H2O2 + (2E)-Decenoyl-CoA | cytosol | 1.3.3.6 | - | -

Subsystem: fatty acid beta-oxidation (peroxisome, yeast)